One subsystem of 515619.6 (emmamglass/Bacterial_Pathogens_GENRE_Database), a genome-scale metabolic model of Agathobacter rectalis ATCC 33656: 3 reactions and 4 genes.
The model file names no subsystems; reactions are grouped by the subsystem or pathway that their identifiers have in BiGG, VMH, KEGG or MetaCyc, so a group may be only a fragment of its pathway.
Identifiers like vei:Veis_0353 are KEGG genes, often of other species, which seem to stand in for this genome's matching genes.

1. Acylamide aminohydrolase, EC 3.5.1.4
   Benzamide + H2O => Benzoate + NH3  (cytosol)
   Genes: vei:Veis_0353 or lagg:B0E33_10030

2. Benzoyl phosphate phosphohydrolase, EC 3.6.1.7
   Benzoyl phosphate + H2O => Phosphate + H+ + Benzoate  (cytosol)
   Genes: ere:EUBREC_0200

3. vanillin:NAD oxidoreductase, EC 1.2.1.67
   Vanillin + H2O + NAD <=> Vanillate + NADH + 2 H+  (cytosol)
   Genes: pstg:E8M01_18255

Subsystem: Aminobenzoate degradation